C5-Branched dibasic acid metabolism in Prochlorococcus marinus (strain MIT 9312)
Subsystem of Path2Models BMID000000140305, a genome-scale metabolic model of Prochlorococcus marinus (strain MIT 9312). It holds 4 reactions and 5 genes.
The model assigns no subsystems; reactions are grouped by the KEGG pathway of their KEGG reaction, so a group may be only a fragment of its pathway. Arrows are two-way because the pipeline did not curate directions.

- H2O + citraconate(2-) <-> D-erythro-3-methylmalate(2-) in the intracellular. R03898 (EC 4.2.1.35), encoded by PMT9312_0257 or PMT9312_0258.
- NADH(2-) + CO(2) + 2-oxobutanoate <-> D-erythro-3-methylmalate(2-) + NAD(+) in the intracellular. (2R,3S)-3-methylmalate:NAD+ oxidoreductase (EC 1.1.1.85, 1.1.1.n5), encoded by PMT9312_0794.
- H2O + citraconate(2-) <-> D-citramalate(2-) in the intracellular. (R)-2-Methylmalate hydro-lyase (EC 4.2.1.35), encoded by PMT9312_0257 or PMT9312_0258.
- H(+) + 2 pyruvate <-> CO(2) + 2-acetyllactate in the intracellular. pyruvate:pyruvate acetaldehydetransferase (decarboxylating) (EC 2.2.1.6, 4.1.3.18), encoded by PMT9312_0526 or PMT9312_1253.